iCN718 strain model 470.3044: Intracellular source/sink
Organism: Acinetobacter baumannii strain 470.3044
1 reaction.

Boundary reactions, cytosol, enters the system: Acyl carrier protein.